Pathway: Taurine and hypotaurine metabolism - Yersinia pestis Harbin35
KEGG pathway ypj00430
Organism: Yersinia pestis Harbin35 (Prokaryotes > Bacteria > Enterobacteria > Yersinia)
Genes are placed on KEGG's reference pathway by orthology. The organism may not use every step.
Class: Metabolism > Metabolism of other amino acids

## Phosphate acetyltransferase-acetate kinase pathway, acetyl-CoA => acetate (module M00579, complete in this genome)
1) Acetyl-CoA <=> Acetyl phosphate. Acetyl-CoA + Orthophosphate <=> CoA + Acetyl phosphate (R00230, EC 2.3.1.8). Catalysed by phosphate acetyltransferase: pta (CH55_46).
2) Acetyl phosphate <=> Acetate. ATP + Acetate <=> ADP + Acetyl phosphate (R00315, EC 2.7.2.1). Catalysed by acetate kinase: ackA (CH55_47).

## Further reactions
* Taurine => 5-L-Glutamyl-taurine. (5-L-Glutamyl)-peptide + Taurine <=> Peptide + 5-L-Glutamyl-taurine (R01687, EC 2.3.2.2). Catalysed by gamma-glutamyltranspeptidase / glutathione hydrolase: ggt (CH55_1773).
* Taurine => Aminoacetaldehyde + Sulfite. Taurine + 2-Oxoglutarate + Oxygen <=> Sulfite + Aminoacetaldehyde + Succinate + CO2 (R05320, EC 1.14.11.17). Catalysed by taurine dioxygenase: tauD (CH55_2925).

## Modules complete in this genome
* Phosphate acetyltransferase-acetate kinase pathway, acetyl-CoA => acetate (M00579)
